KBase model GCF_000325705.1: Synthesis and degradation of ketone bodies
Organism: Echinicola vietnamensis DSM 17526
3 reactions and 4 genes.
The model file names no subsystems; reactions are grouped by the subsystem or pathway that their identifiers have in BiGG, VMH, KEGG or MetaCyc, so a group may be only a fragment of its pathway.

1. (R)-3-Hydroxybutanoate:NAD+ oxidoreductase (rxn00992_c0), EC 1.1.1.30
   NAD + (R)-3-Hydroxybutanoate <=> NADH + H+ + Acetoacetate  (cytosol)
   Genes: ECHVI_RS14350
   KEGG R01361

2. succinyl-CoA:acetoacetate CoA-transferase (rxn00290_c0), EC 2.8.3.5
   Succinyl-CoA + Acetoacetate <=> Succinate + Acetoacetyl-CoA  (cytosol)
   Genes: ECHVI_RS15940 or ECHVI_RS15945
   KEGG R00410

3. (S)-3-hydroxy-3-methylglutaryl-CoA acetoacetate-lyase (acetyl-CoA-forming) (rxn00991_c0), EC 4.1.3.4
   HMG-CoA <=> Acetyl-CoA + Acetoacetate  (cytosol)
   Genes: ECHVI_RS18740
   KEGG R01360

Genes: ECHVI_RS15940, ECHVI_RS15945, ECHVI_RS14350, ECHVI_RS18740